One subsystem of ecModel_batch_improved (Yeast-Species-GEMs, ec_yHMPu5000034710_Kluyveromyces_dobzhanskii_GEM), a genome-scale metabolic model of an organism that the file does not name: 213 reactions and 16 genes (part 1 of 2).

reaction | equation | compartment | EC | gene rule | PMID
phosphatidylinositol 4-kinase (1-16:0, 2-16:1), vacuolar membrane | 1-phosphatidyl-1D-myo-inositol (1-16:0, 2-16:1) + ATP -> H+ + ADP + 1-phosphatidyl-1D-myo-inositol 4-phosphate (1-16:0, 2-16:1) | vacuolar membrane | 2.7.1.67 | A0A0A8LCX4_9SACH | -
phosphatidylinositol 4-kinase (1-16:1, 2-16:1), vacuolar membrane | ATP + 1-phosphatidyl-1D-myo-inositol (1-16:1, 2-16:1) -> H+ + ADP + 1-phosphatidyl-1D-myo-inositol 4-phosphate (1-16:1, 2-16:1) | vacuolar membrane | 2.7.1.67 | A0A0A8LCX4_9SACH | -
phosphatidylinositol 4-kinase (1-18:0, 2-16:1), vacuolar membrane | ATP + 1-phosphatidyl-1D-myo-inositol (1-18:0, 2-16:1) -> H+ + ADP + 1-phosphatidyl-1D-myo-inositol 4-phosphate (1-18:0, 2-16:1) | vacuolar membrane | 2.7.1.67 | A0A0A8LCX4_9SACH | -
phosphatidylinositol 4-kinase (1-18:1, 2-16:1), vacuolar membrane | ATP + 1-phosphatidyl-1D-myo-inositol (1-18:1, 2-16:1) -> H+ + ADP + 1-phosphatidyl-1D-myo-inositol 4-phosphate (1-18:1, 2-16:1) | vacuolar membrane | 2.7.1.67 | A0A0A8LCX4_9SACH | -
phosphatidylinositol 4-kinase (1-16:0, 2-18:1), vacuolar membrane | ATP + 1-phosphatidyl-1D-myo-inositol (1-16:0, 2-18:1) -> H+ + ADP + 1-phosphatidyl-1D-myo-inositol 4-phosphate (1-16:0, 2-18:1) | vacuolar membrane | 2.7.1.67 | A0A0A8LCX4_9SACH | -
phosphatidylinositol 4-kinase (1-16:1, 2-18:1), vacuolar membrane | ATP + 1-phosphatidyl-1D-myo-inositol (1-16:1, 2-18:1) -> H+ + ADP + 1-phosphatidyl-1D-myo-inositol 4-phosphate (1-16:1, 2-18:1) | vacuolar membrane | 2.7.1.67 | A0A0A8LCX4_9SACH | -
phosphatidylinositol 4-kinase (1-18:0, 2-18:1), vacuolar membrane | ATP + 1-phosphatidyl-1D-myo-inositol (1-18:0, 2-18:1) -> H+ + ADP + 1-phosphatidyl-1D-myo-inositol 4-phosphate (1-18:0, 2-18:1) | vacuolar membrane | 2.7.1.67 | A0A0A8LCX4_9SACH | -
phosphatidylinositol 4-kinase (1-18:1, 2-18:1), vacuolar membrane | ATP + 1-phosphatidyl-1D-myo-inositol (1-18:1, 2-18:1) -> H+ + ADP + 1-phosphatidyl-1D-myo-inositol 4-phosphate (1-18:1, 2-18:1) | vacuolar membrane | 2.7.1.67 | A0A0A8LCX4_9SACH | -
phosphatidylinositol 4-kinase (1-16:0, 2-16:1), nucleus | ATP + 1-phosphatidyl-1D-myo-inositol (1-16:0, 2-16:1) -> ADP + H+ + 1-phosphatidyl-1D-myo-inositol 4-phosphate (1-16:0, 2-16:1) | nucleus | 2.7.1.67 | A0A0A8L181_9SACH | -
PI 4-P 5-kinase (1-16:0, 2-16:1), nucleus | ATP + 1-phosphatidyl-1D-myo-inositol 4-phosphate (1-16:0, 2-16:1) -> ADP + H+ + 1-phosphatidyl-1D-myo-inositol 4,5-bisphosphate (1-16:0, 2-16:1) | nucleus | 2.7.1.68 | A0A0A8L5N0_9SACH | -
PI 4,5-P2 phospholipase C (1-16:0, 2-16:1), nucleus (No1) | H2O [nucleus] + 1-phosphatidyl-1D-myo-inositol 4,5-bisphosphate (1-16:0, 2-16:1) [nucleus] + 3.2023e-07 prot_A0A0A8L594 [cytoplasm] -> 1D-myo-inositol 1,4,5-trisphosphate [nucleus] + H+ [nucleus] + diglyceride (1-16:0, 2-16:1) [nucleus] | several | - | A0A0A8L594_9SACH | -
inositol-1,4,5-triphosphate 6-kinase, nucleus (No1) | 1D-myo-inositol 1,4,5-trisphosphate [nucleus] + ATP [nucleus] + H+ [nucleus] + 7.8468e-07 prot_A0A0A8L701 [cytoplasm] -> 1D-myo-inositol 1,4,5,6-tetrakisphosphate [nucleus] + ADP [nucleus] | several | - | A0A0A8L701_9SACH | -
inositol-1,4,5,6- tetrakisphosphate 3-kinase, nucleus (No1) | 1D-myo-inositol 1,4,5,6-tetrakisphosphate [nucleus] + ATP [nucleus] + H+ [nucleus] + 7.8468e-07 prot_A0A0A8L701 [cytoplasm] -> ADP [nucleus] + myo-inositol 1,3,4,5,6-pentakisphosphate [nucleus] | several | - | A0A0A8L701_9SACH | -
inositol-1,3,4,5,6-pentakisphosphate 2-kinase | ATP + H+ + myo-inositol 1,3,4,5,6-pentakisphosphate -> ADP + myo-inositol hexakisphosphate | nucleus | 2.7.1.158 | A0A0A8L311_9SACH | -
inositol-1,4,5-trisphosphate 3-kinase, nucleus (No1) | 1D-myo-inositol 1,4,5-trisphosphate [nucleus] + ATP [nucleus] + H+ [nucleus] + 7.8468e-07 prot_A0A0A8L701 [cytoplasm] -> 1D-myo-inositol 1,3,4,5-tetrakisphosphate [nucleus] + ADP [nucleus] | several | - | A0A0A8L701_9SACH | -
inositol-1,3,4,5-triphosphate 6-kinase, nucleus (No1) | 1D-myo-inositol 1,3,4,5-tetrakisphosphate [nucleus] + ATP [nucleus] + H+ [nucleus] + 7.8468e-07 prot_A0A0A8L701 [cytoplasm] -> ADP [nucleus] + myo-inositol 1,3,4,5,6-pentakisphosphate [nucleus] | several | - | A0A0A8L701_9SACH | -
phosphatidylinositol 4-kinase (1-16:1, 2-16:1), nucleus | ATP + 1-phosphatidyl-1D-myo-inositol (1-16:1, 2-16:1) -> ADP + H+ + 1-phosphatidyl-1D-myo-inositol 4-phosphate (1-16:1, 2-16:1) | nucleus | 2.7.1.67 | A0A0A8L181_9SACH | -
PI 4-P 5-kinase (1-16:1, 2-16:1), nucleus | ATP + 1-phosphatidyl-1D-myo-inositol 4-phosphate (1-16:1, 2-16:1) -> ADP + H+ + 1-phosphatidyl-1D-myo-inositol 4,5-bisphosphate (1-16:1, 2-16:1) | nucleus | 2.7.1.68 | A0A0A8L5N0_9SACH | -
PI 4,5-P2 phospholipase C (1-16:1, 2-16:1), nucleus (No1) | H2O [nucleus] + 1-phosphatidyl-1D-myo-inositol 4,5-bisphosphate (1-16:1, 2-16:1) [nucleus] + 3.2023e-07 prot_A0A0A8L594 [cytoplasm] -> 1D-myo-inositol 1,4,5-trisphosphate [nucleus] + H+ [nucleus] + diglyceride (1-16:1, 2-16:1) [nucleus] | several | - | A0A0A8L594_9SACH | -
phosphatidylinositol 4-kinase (1-18:0, 2-16:1), nucleus | ATP + 1-phosphatidyl-1D-myo-inositol (1-18:0, 2-16:1) -> ADP + H+ + 1-phosphatidyl-1D-myo-inositol 4-phosphate (1-18:0, 2-16:1) | nucleus | 2.7.1.67 | A0A0A8L181_9SACH | -
PI 4-P 5-kinase (1-18:0, 2-16:1), nucleus | ATP + 1-phosphatidyl-1D-myo-inositol 4-phosphate (1-18:0, 2-16:1) -> ADP + H+ + 1-phosphatidyl-1D-myo-inositol 4,5-bisphosphate (1-18:0, 2-16:1) | nucleus | 2.7.1.68 | A0A0A8L5N0_9SACH | -
PI 4,5-P2 phospholipase C (1-18:0, 2-16:1), nucleus (No1) | H2O [nucleus] + 1-phosphatidyl-1D-myo-inositol 4,5-bisphosphate (1-18:0, 2-16:1) [nucleus] + 3.2023e-07 prot_A0A0A8L594 [cytoplasm] -> 1D-myo-inositol 1,4,5-trisphosphate [nucleus] + H+ [nucleus] + diglyceride (1-18:0, 2-16:1) [nucleus] | several | - | A0A0A8L594_9SACH | -
phosphatidylinositol 4-kinase (1-18:1, 2-16:1), nucleus | ATP + 1-phosphatidyl-1D-myo-inositol (1-18:1, 2-16:1) -> ADP + H+ + 1-phosphatidyl-1D-myo-inositol 4-phosphate (1-18:1, 2-16:1) | nucleus | 2.7.1.67 | A0A0A8L181_9SACH | -
PI 4-P 5-kinase (1-18:1, 2-16:1), nucleus | ATP + 1-phosphatidyl-1D-myo-inositol 4-phosphate (1-18:1, 2-16:1) -> ADP + H+ + 1-phosphatidyl-1D-myo-inositol 4,5-bisphosphate (1-18:1, 2-16:1) | nucleus | 2.7.1.68 | A0A0A8L5N0_9SACH | -
PI 4,5-P2 phospholipase C (1-18:1, 2-16:1), nucleus (No1) | H2O [nucleus] + 1-phosphatidyl-1D-myo-inositol 4,5-bisphosphate (1-18:1, 2-16:1) [nucleus] + 3.2023e-07 prot_A0A0A8L594 [cytoplasm] -> 1D-myo-inositol 1,4,5-trisphosphate [nucleus] + H+ [nucleus] + diglyceride (1-18:1, 2-16:1) [nucleus] | several | - | A0A0A8L594_9SACH | -
phosphatidylinositol 4-kinase (1-16:0, 2-18:1), nucleus | ATP + 1-phosphatidyl-1D-myo-inositol (1-16:0, 2-18:1) -> ADP + H+ + 1-phosphatidyl-1D-myo-inositol 4-phosphate (1-16:0, 2-18:1) | nucleus | 2.7.1.67 | A0A0A8L181_9SACH | -
PI 4-P 5-kinase (1-16:0, 2-18:1), nucleus | ATP + 1-phosphatidyl-1D-myo-inositol 4-phosphate (1-16:0, 2-18:1) -> ADP + H+ + 1-phosphatidyl-1D-myo-inositol 4,5-bisphosphate (1-16:0, 2-18:1) | nucleus | 2.7.1.68 | A0A0A8L5N0_9SACH | -
PI 4,5-P2 phospholipase C (1-16:0, 2-18:1), nucleus (No1) | H2O [nucleus] + 1-phosphatidyl-1D-myo-inositol 4,5-bisphosphate (1-16:0, 2-18:1) [nucleus] + 3.2023e-07 prot_A0A0A8L594 [cytoplasm] -> 1D-myo-inositol 1,4,5-trisphosphate [nucleus] + H+ [nucleus] + diglyceride (1-16:0, 2-18:1) [nucleus] | several | - | A0A0A8L594_9SACH | -
phosphatidylinositol 4-kinase (1-16:1, 2-18:1), nucleus | ATP + 1-phosphatidyl-1D-myo-inositol (1-16:1, 2-18:1) -> ADP + H+ + 1-phosphatidyl-1D-myo-inositol 4-phosphate (1-16:1, 2-18:1) | nucleus | 2.7.1.67 | A0A0A8L181_9SACH | -
PI 4-P 5-kinase (1-16:1, 2-18:1), nucleus | ATP + 1-phosphatidyl-1D-myo-inositol 4-phosphate (1-16:1, 2-18:1) -> ADP + H+ + 1-phosphatidyl-1D-myo-inositol 4,5-bisphosphate (1-16:1, 2-18:1) | nucleus | 2.7.1.68 | A0A0A8L5N0_9SACH | -
PI 4,5-P2 phospholipase C (1-16:1, 2-18:1), nucleus (No1) | H2O [nucleus] + 1-phosphatidyl-1D-myo-inositol 4,5-bisphosphate (1-16:1, 2-18:1) [nucleus] + 3.2023e-07 prot_A0A0A8L594 [cytoplasm] -> 1D-myo-inositol 1,4,5-trisphosphate [nucleus] + H+ [nucleus] + diglyceride (1-16:1, 2-18:1) [nucleus] | several | - | A0A0A8L594_9SACH | -
phosphatidylinositol 4-kinase (1-18:0, 2-18:1), nucleus | ATP + 1-phosphatidyl-1D-myo-inositol (1-18:0, 2-18:1) -> ADP + H+ + 1-phosphatidyl-1D-myo-inositol 4-phosphate (1-18:0, 2-18:1) | nucleus | 2.7.1.67 | A0A0A8L181_9SACH | -
PI 4-P 5-kinase (1-18:0, 2-18:1), nucleus | ATP + 1-phosphatidyl-1D-myo-inositol 4-phosphate (1-18:0, 2-18:1) -> ADP + H+ + 1-phosphatidyl-1D-myo-inositol 4,5-bisphosphate (1-18:0, 2-18:1) | nucleus | 2.7.1.68 | A0A0A8L5N0_9SACH | -
PI 4,5-P2 phospholipase C (1-18:0, 2-18:1), nucleus (No1) | H2O [nucleus] + 1-phosphatidyl-1D-myo-inositol 4,5-bisphosphate (1-18:0, 2-18:1) [nucleus] + 3.2023e-07 prot_A0A0A8L594 [cytoplasm] -> 1D-myo-inositol 1,4,5-trisphosphate [nucleus] + H+ [nucleus] + diglyceride (1-18:0, 2-18:1) [nucleus] | several | - | A0A0A8L594_9SACH | -
phosphatidylinositol 4-kinase (1-18:1, 2-18:1), nucleus | ATP + 1-phosphatidyl-1D-myo-inositol (1-18:1, 2-18:1) -> ADP + H+ + 1-phosphatidyl-1D-myo-inositol 4-phosphate (1-18:1, 2-18:1) | nucleus | 2.7.1.67 | A0A0A8L181_9SACH | -
PI 4-P 5-kinase (1-18:1, 2-18:1), nucleus | ATP + 1-phosphatidyl-1D-myo-inositol 4-phosphate (1-18:1, 2-18:1) -> ADP + H+ + 1-phosphatidyl-1D-myo-inositol 4,5-bisphosphate (1-18:1, 2-18:1) | nucleus | 2.7.1.68 | A0A0A8L5N0_9SACH | -
PI 4,5-P2 phospholipase C (1-18:1, 2-18:1), nucleus (No1) | H2O [nucleus] + 1-phosphatidyl-1D-myo-inositol 4,5-bisphosphate (1-18:1, 2-18:1) [nucleus] + 3.2023e-07 prot_A0A0A8L594 [cytoplasm] -> 1D-myo-inositol 1,4,5-trisphosphate [nucleus] + H+ [nucleus] + diglyceride (1-18:1, 2-18:1) [nucleus] | several | - | A0A0A8L594_9SACH | -
PI 3-P 5-kinase (1-16:0, 2-16:1), vacuolar membrane | ATP + 1-phosphatidyl-1D-myo-inositol 3-phosphate (1-16:0, 2-16:1) -> H+ + ADP + 1-phosphatidyl-1D-myo-inositol 3,5-bisphosphate (1-16:0, 2-16:1) | vacuolar membrane | 2.7.1.150 | A0A0A8L422_9SACH | -
PI 3-P 5-kinase (1-16:1, 2-16:1), vacuolar membrane | ATP + 1-phosphatidyl-1D-myo-inositol 3-phosphate (1-16:1, 2-16:1) -> H+ + ADP + 1-phosphatidyl-1D-myo-inositol 3,5-bisphosphate (1-16:1, 2-16:1) | vacuolar membrane | 2.7.1.150 | A0A0A8L422_9SACH | -
PI 3-P 5-kinase (1-18:0, 2-16:1), vacuolar membrane | ATP + 1-phosphatidyl-1D-myo-inositol 3-phosphate (1-18:0, 2-16:1) -> H+ + ADP + 1-phosphatidyl-1D-myo-inositol 3,5-bisphosphate (1-18:0, 2-16:1) | vacuolar membrane | 2.7.1.150 | A0A0A8L422_9SACH | -
PI 3-P 5-kinase (1-18:1, 2-16:1), vacuolar membrane | ATP + 1-phosphatidyl-1D-myo-inositol 3-phosphate (1-18:1, 2-16:1) -> H+ + ADP + 1-phosphatidyl-1D-myo-inositol 3,5-bisphosphate (1-18:1, 2-16:1) | vacuolar membrane | 2.7.1.150 | A0A0A8L422_9SACH | -
PI 3-P 5-kinase (1-16:0, 2-18:1), vacuolar membrane | ATP + 1-phosphatidyl-1D-myo-inositol 3-phosphate (1-16:0, 2-18:1) -> H+ + ADP + 1-phosphatidyl-1D-myo-inositol 3,5-bisphosphate (1-16:0, 2-18:1) | vacuolar membrane | 2.7.1.150 | A0A0A8L422_9SACH | -
PI 3-P 5-kinase (1-16:1, 2-18:1), vacuolar membrane | ATP + 1-phosphatidyl-1D-myo-inositol 3-phosphate (1-16:1, 2-18:1) -> H+ + ADP + 1-phosphatidyl-1D-myo-inositol 3,5-bisphosphate (1-16:1, 2-18:1) | vacuolar membrane | 2.7.1.150 | A0A0A8L422_9SACH | -
PI 3-P 5-kinase (1-18:0, 2-18:1), vacuolar membrane | ATP + 1-phosphatidyl-1D-myo-inositol 3-phosphate (1-18:0, 2-18:1) -> H+ + ADP + 1-phosphatidyl-1D-myo-inositol 3,5-bisphosphate (1-18:0, 2-18:1) | vacuolar membrane | 2.7.1.150 | A0A0A8L422_9SACH | -
PI 3-P 5-kinase (1-18:1, 2-18:1), vacuolar membrane | ATP + 1-phosphatidyl-1D-myo-inositol 3-phosphate (1-18:1, 2-18:1) -> H+ + ADP + 1-phosphatidyl-1D-myo-inositol 3,5-bisphosphate (1-18:1, 2-18:1) | vacuolar membrane | 2.7.1.150 | A0A0A8L422_9SACH | -
PI 3-P phosphatase (1-16:0, 2-16:1), ER membrane | H2O + 1-phosphatidyl-1D-myo-inositol 3-phosphate (1-16:0, 2-16:1) -> phosphate + 1-phosphatidyl-1D-myo-inositol (1-16:0, 2-16:1) | endoplasmic reticulum membrane | 3.1.3.- | A0A0A8LAP6_9SACH | -
PI 3-P phosphatase (1-16:1, 2-16:1), ER membrane | H2O + 1-phosphatidyl-1D-myo-inositol 3-phosphate (1-16:1, 2-16:1) -> phosphate + 1-phosphatidyl-1D-myo-inositol (1-16:1, 2-16:1) | endoplasmic reticulum membrane | 3.1.3.- | A0A0A8LAP6_9SACH | -
PI 3-P phosphatase (1-18:0, 2-16:1), ER membrane | H2O + 1-phosphatidyl-1D-myo-inositol 3-phosphate (1-18:0, 2-16:1) -> phosphate + 1-phosphatidyl-1D-myo-inositol (1-18:0, 2-16:1) | endoplasmic reticulum membrane | 3.1.3.- | A0A0A8LAP6_9SACH | -
PI 3-P phosphatase (1-18:1, 2-16:1), ER membrane | H2O + 1-phosphatidyl-1D-myo-inositol 3-phosphate (1-18:1, 2-16:1) -> phosphate + 1-phosphatidyl-1D-myo-inositol (1-18:1, 2-16:1) | endoplasmic reticulum membrane | 3.1.3.- | A0A0A8LAP6_9SACH | -
PI 3-P phosphatase (1-16:0, 2-18:1), ER membrane | H2O + 1-phosphatidyl-1D-myo-inositol 3-phosphate (1-16:0, 2-18:1) -> phosphate + 1-phosphatidyl-1D-myo-inositol (1-16:0, 2-18:1) | endoplasmic reticulum membrane | 3.1.3.- | A0A0A8LAP6_9SACH | -
PI 3-P phosphatase (1-16:1, 2-18:1), ER membrane | H2O + 1-phosphatidyl-1D-myo-inositol 3-phosphate (1-16:1, 2-18:1) -> phosphate + 1-phosphatidyl-1D-myo-inositol (1-16:1, 2-18:1) | endoplasmic reticulum membrane | 3.1.3.- | A0A0A8LAP6_9SACH | -
PI 3-P phosphatase (1-18:0, 2-18:1), ER membrane | H2O + 1-phosphatidyl-1D-myo-inositol 3-phosphate (1-18:0, 2-18:1) -> phosphate + 1-phosphatidyl-1D-myo-inositol (1-18:0, 2-18:1) | endoplasmic reticulum membrane | 3.1.3.- | A0A0A8LAP6_9SACH | -
PI 3-P phosphatase (1-18:1, 2-18:1), ER membrane | H2O + 1-phosphatidyl-1D-myo-inositol 3-phosphate (1-18:1, 2-18:1) -> phosphate + 1-phosphatidyl-1D-myo-inositol (1-18:1, 2-18:1) | endoplasmic reticulum membrane | 3.1.3.- | A0A0A8LAP6_9SACH | -
PI 3-P phosphatase (1-16:0, 2-16:1), Golgi membrane | H2O + 1-phosphatidyl-1D-myo-inositol 3-phosphate (1-16:0, 2-16:1) -> phosphate + 1-phosphatidyl-1D-myo-inositol (1-16:0, 2-16:1) | Golgi membrane | 3.1.3.- | A0A0A8LAP6_9SACH | -
phosphatidylinositol 4-kinase (1-16:0, 2-16:1), Golgi membrane | 1-phosphatidyl-1D-myo-inositol (1-16:0, 2-16:1) + ATP -> H+ + ADP + 1-phosphatidyl-1D-myo-inositol 4-phosphate (1-16:0, 2-16:1) | Golgi membrane | 2.7.1.67 | A0A0A8L5R6_9SACH and A0A0A8L181_9SACH | -
PI 4-P phosphatase (1-16:0, 2-16:1), Golgi membrane | H2O + 1-phosphatidyl-1D-myo-inositol 4-phosphate (1-16:0, 2-16:1) -> phosphate + 1-phosphatidyl-1D-myo-inositol (1-16:0, 2-16:1) | Golgi membrane | 3.1.3.- | A0A0A8LAP6_9SACH | -
PI 3-P phosphatase (1-16:1, 2-16:1), Golgi membrane | H2O + 1-phosphatidyl-1D-myo-inositol 3-phosphate (1-16:1, 2-16:1) -> phosphate + 1-phosphatidyl-1D-myo-inositol (1-16:1, 2-16:1) | Golgi membrane | 3.1.3.- | A0A0A8LAP6_9SACH | -
phosphatidylinositol 4-kinase (1-16:1, 2-16:1), Golgi membrane | ATP + 1-phosphatidyl-1D-myo-inositol (1-16:1, 2-16:1) -> H+ + ADP + 1-phosphatidyl-1D-myo-inositol 4-phosphate (1-16:1, 2-16:1) | Golgi membrane | 2.7.1.67 | A0A0A8L5R6_9SACH and A0A0A8L181_9SACH | -
PI 4-P phosphatase (1-16:1, 2-16:1), Golgi membrane | H2O + 1-phosphatidyl-1D-myo-inositol 4-phosphate (1-16:1, 2-16:1) -> phosphate + 1-phosphatidyl-1D-myo-inositol (1-16:1, 2-16:1) | Golgi membrane | 3.1.3.- | A0A0A8LAP6_9SACH | -
PI 3-P phosphatase (1-18:0, 2-16:1), Golgi membrane | H2O + 1-phosphatidyl-1D-myo-inositol 3-phosphate (1-18:0, 2-16:1) -> phosphate + 1-phosphatidyl-1D-myo-inositol (1-18:0, 2-16:1) | Golgi membrane | 3.1.3.- | A0A0A8LAP6_9SACH | -
phosphatidylinositol 4-kinase (1-18:0, 2-16:1), Golgi membrane | ATP + 1-phosphatidyl-1D-myo-inositol (1-18:0, 2-16:1) -> H+ + ADP + 1-phosphatidyl-1D-myo-inositol 4-phosphate (1-18:0, 2-16:1) | Golgi membrane | 2.7.1.67 | A0A0A8L5R6_9SACH and A0A0A8L181_9SACH | -
PI 4-P phosphatase (1-18:0, 2-16:1), Golgi membrane | H2O + 1-phosphatidyl-1D-myo-inositol 4-phosphate (1-18:0, 2-16:1) -> phosphate + 1-phosphatidyl-1D-myo-inositol (1-18:0, 2-16:1) | Golgi membrane | 3.1.3.- | A0A0A8LAP6_9SACH | -
PI 3-P phosphatase (1-18:1, 2-16:1), Golgi membrane | H2O + 1-phosphatidyl-1D-myo-inositol 3-phosphate (1-18:1, 2-16:1) -> phosphate + 1-phosphatidyl-1D-myo-inositol (1-18:1, 2-16:1) | Golgi membrane | 3.1.3.- | A0A0A8LAP6_9SACH | -
phosphatidylinositol 4-kinase (1-18:1, 2-16:1), Golgi membrane | ATP + 1-phosphatidyl-1D-myo-inositol (1-18:1, 2-16:1) -> H+ + ADP + 1-phosphatidyl-1D-myo-inositol 4-phosphate (1-18:1, 2-16:1) | Golgi membrane | 2.7.1.67 | A0A0A8L5R6_9SACH and A0A0A8L181_9SACH | -
PI 4-P phosphatase (1-18:1, 2-16:1), Golgi membrane | H2O + 1-phosphatidyl-1D-myo-inositol 4-phosphate (1-18:1, 2-16:1) -> phosphate + 1-phosphatidyl-1D-myo-inositol (1-18:1, 2-16:1) | Golgi membrane | 3.1.3.- | A0A0A8LAP6_9SACH | -
PI 3-P phosphatase (1-16:0, 2-18:1), Golgi membrane | H2O + 1-phosphatidyl-1D-myo-inositol 3-phosphate (1-16:0, 2-18:1) -> phosphate + 1-phosphatidyl-1D-myo-inositol (1-16:0, 2-18:1) | Golgi membrane | 3.1.3.- | A0A0A8LAP6_9SACH | -
phosphatidylinositol 4-kinase (1-16:0, 2-18:1), Golgi membrane | ATP + 1-phosphatidyl-1D-myo-inositol (1-16:0, 2-18:1) -> H+ + ADP + 1-phosphatidyl-1D-myo-inositol 4-phosphate (1-16:0, 2-18:1) | Golgi membrane | 2.7.1.67 | A0A0A8L5R6_9SACH and A0A0A8L181_9SACH | -
PI 4-P phosphatase (1-16:0, 2-18:1), Golgi membrane | H2O + 1-phosphatidyl-1D-myo-inositol 4-phosphate (1-16:0, 2-18:1) -> phosphate + 1-phosphatidyl-1D-myo-inositol (1-16:0, 2-18:1) | Golgi membrane | 3.1.3.- | A0A0A8LAP6_9SACH | -
PI 3-P phosphatase (1-16:1, 2-18:1), Golgi membrane | H2O + 1-phosphatidyl-1D-myo-inositol 3-phosphate (1-16:1, 2-18:1) -> phosphate + 1-phosphatidyl-1D-myo-inositol (1-16:1, 2-18:1) | Golgi membrane | 3.1.3.- | A0A0A8LAP6_9SACH | -
phosphatidylinositol 4-kinase (1-16:1, 2-18:1), Golgi membrane | ATP + 1-phosphatidyl-1D-myo-inositol (1-16:1, 2-18:1) -> H+ + ADP + 1-phosphatidyl-1D-myo-inositol 4-phosphate (1-16:1, 2-18:1) | Golgi membrane | 2.7.1.67 | A0A0A8L5R6_9SACH and A0A0A8L181_9SACH | -
PI 4-P phosphatase (1-16:1, 2-18:1), Golgi membrane | H2O + 1-phosphatidyl-1D-myo-inositol 4-phosphate (1-16:1, 2-18:1) -> phosphate + 1-phosphatidyl-1D-myo-inositol (1-16:1, 2-18:1) | Golgi membrane | 3.1.3.- | A0A0A8LAP6_9SACH | -
PI 3-P phosphatase (1-18:0, 2-18:1), Golgi membrane | H2O + 1-phosphatidyl-1D-myo-inositol 3-phosphate (1-18:0, 2-18:1) -> phosphate + 1-phosphatidyl-1D-myo-inositol (1-18:0, 2-18:1) | Golgi membrane | 3.1.3.- | A0A0A8LAP6_9SACH | -
phosphatidylinositol 4-kinase (1-18:0, 2-18:1), Golgi membrane | ATP + 1-phosphatidyl-1D-myo-inositol (1-18:0, 2-18:1) -> H+ + ADP + 1-phosphatidyl-1D-myo-inositol 4-phosphate (1-18:0, 2-18:1) | Golgi membrane | 2.7.1.67 | A0A0A8L5R6_9SACH and A0A0A8L181_9SACH | -
PI 4-P phosphatase (1-18:0, 2-18:1), Golgi membrane | H2O + 1-phosphatidyl-1D-myo-inositol 4-phosphate (1-18:0, 2-18:1) -> phosphate + 1-phosphatidyl-1D-myo-inositol (1-18:0, 2-18:1) | Golgi membrane | 3.1.3.- | A0A0A8LAP6_9SACH | -
PI 3-P phosphatase (1-18:1, 2-18:1), Golgi membrane | H2O + 1-phosphatidyl-1D-myo-inositol 3-phosphate (1-18:1, 2-18:1) -> phosphate + 1-phosphatidyl-1D-myo-inositol (1-18:1, 2-18:1) | Golgi membrane | 3.1.3.- | A0A0A8LAP6_9SACH | -
phosphatidylinositol 4-kinase (1-18:1, 2-18:1), Golgi membrane | ATP + 1-phosphatidyl-1D-myo-inositol (1-18:1, 2-18:1) -> H+ + ADP + 1-phosphatidyl-1D-myo-inositol 4-phosphate (1-18:1, 2-18:1) | Golgi membrane | 2.7.1.67 | A0A0A8L5R6_9SACH and A0A0A8L181_9SACH | -
PI 4-P phosphatase (1-18:1, 2-18:1), Golgi membrane | H2O + 1-phosphatidyl-1D-myo-inositol 4-phosphate (1-18:1, 2-18:1) -> phosphate + 1-phosphatidyl-1D-myo-inositol (1-18:1, 2-18:1) | Golgi membrane | 3.1.3.- | A0A0A8LAP6_9SACH | -
PI 4-P phosphatase (1-16:0, 2-16:1), ER membrane | H2O + 1-phosphatidyl-1D-myo-inositol 4-phosphate (1-16:0, 2-16:1) -> phosphate + 1-phosphatidyl-1D-myo-inositol (1-16:0, 2-16:1) | endoplasmic reticulum membrane | 3.1.3.- | A0A0A8LAP6_9SACH | -
PI 4-P phosphatase (1-16:1, 2-16:1), ER membrane | H2O + 1-phosphatidyl-1D-myo-inositol 4-phosphate (1-16:1, 2-16:1) -> phosphate + 1-phosphatidyl-1D-myo-inositol (1-16:1, 2-16:1) | endoplasmic reticulum membrane | 3.1.3.- | A0A0A8LAP6_9SACH | -
PI 4-P phosphatase (1-18:0, 2-16:1), ER membrane | H2O + 1-phosphatidyl-1D-myo-inositol 4-phosphate (1-18:0, 2-16:1) -> phosphate + 1-phosphatidyl-1D-myo-inositol (1-18:0, 2-16:1) | endoplasmic reticulum membrane | 3.1.3.- | A0A0A8LAP6_9SACH | -
PI 4-P phosphatase (1-18:1, 2-16:1), ER membrane | H2O + 1-phosphatidyl-1D-myo-inositol 4-phosphate (1-18:1, 2-16:1) -> phosphate + 1-phosphatidyl-1D-myo-inositol (1-18:1, 2-16:1) | endoplasmic reticulum membrane | 3.1.3.- | A0A0A8LAP6_9SACH | -
PI 4-P phosphatase (1-16:0, 2-18:1), ER membrane | H2O + 1-phosphatidyl-1D-myo-inositol 4-phosphate (1-16:0, 2-18:1) -> phosphate + 1-phosphatidyl-1D-myo-inositol (1-16:0, 2-18:1) | endoplasmic reticulum membrane | 3.1.3.- | A0A0A8LAP6_9SACH | -
PI 4-P phosphatase (1-16:1, 2-18:1), ER membrane | H2O + 1-phosphatidyl-1D-myo-inositol 4-phosphate (1-16:1, 2-18:1) -> phosphate + 1-phosphatidyl-1D-myo-inositol (1-16:1, 2-18:1) | endoplasmic reticulum membrane | 3.1.3.- | A0A0A8LAP6_9SACH | -
PI 4-P phosphatase (1-18:0, 2-18:1), ER membrane | H2O + 1-phosphatidyl-1D-myo-inositol 4-phosphate (1-18:0, 2-18:1) -> phosphate + 1-phosphatidyl-1D-myo-inositol (1-18:0, 2-18:1) | endoplasmic reticulum membrane | 3.1.3.- | A0A0A8LAP6_9SACH | -
PI 4-P phosphatase (1-18:1, 2-18:1), ER membrane | H2O + 1-phosphatidyl-1D-myo-inositol 4-phosphate (1-18:1, 2-18:1) -> phosphate + 1-phosphatidyl-1D-myo-inositol (1-18:1, 2-18:1) | endoplasmic reticulum membrane | 3.1.3.- | A0A0A8LAP6_9SACH | -
PI 3,5-P2 phosphatase (1-16:0, 2-16:1), cell envelope | H2O + 1-phosphatidyl-1D-myo-inositol 3,5-bisphosphate (1-16:0, 2-16:1) -> 1-phosphatidyl-1D-myo-inositol 3-phosphate (1-16:0, 2-16:1) + phosphate | cell envelope | 3.1.3.-, 3.1.3.36 | A0A0A8LDK9_9SACH or A0A0A8L6Y7_9SACH | -
PI 3-P phosphatase (1-16:0, 2-16:1), cell envelope | H2O + 1-phosphatidyl-1D-myo-inositol 3-phosphate (1-16:0, 2-16:1) -> 1-phosphatidyl-1D-myo-inositol (1-16:0, 2-16:1) + phosphate | cell envelope | 3.1.3.-, 3.1.3.36 | A0A0A8LDK9_9SACH or A0A0A8L6Y7_9SACH | -
phosphatidylinositol 4-kinase (1-16:0, 2-16:1), cell envelope | ATP + 1-phosphatidyl-1D-myo-inositol (1-16:0, 2-16:1) -> H+ + ADP + 1-phosphatidyl-1D-myo-inositol 4-phosphate (1-16:0, 2-16:1) | cell envelope | 2.7.1.67 | A0A0A8LCX4_9SACH or A0A0A8L2S1_9SACH | -
PI 4-P 5-kinase (1-16:0, 2-16:1), cell envelope | ATP + 1-phosphatidyl-1D-myo-inositol 4-phosphate (1-16:0, 2-16:1) -> H+ + ADP + 1-phosphatidyl-1D-myo-inositol 4,5-bisphosphate (1-16:0, 2-16:1) | cell envelope | 2.7.1.68 | A0A0A8L5N0_9SACH | -
PI 4,5-P2 phosphatase (1-16:0, 2-16:1), cell envelope | 1-phosphatidyl-1D-myo-inositol 4,5-bisphosphate (1-16:0, 2-16:1) + H2O -> 1-phosphatidyl-1D-myo-inositol 4-phosphate (1-16:0, 2-16:1) + phosphate | cell envelope | 3.1.3.-, 3.1.3.36 | A0A0A8LDK9_9SACH or A0A0A8L6Y7_9SACH | -
PI 4-P phosphatase (1-16:0, 2-16:1), cell envelope | 1-phosphatidyl-1D-myo-inositol 4-phosphate (1-16:0, 2-16:1) + H2O -> 1-phosphatidyl-1D-myo-inositol (1-16:0, 2-16:1) + phosphate | cell envelope | 3.1.3.-, 3.1.3.36 | A0A0A8LDK9_9SACH or A0A0A8L6Y7_9SACH | -
PI 3,5-P2 phosphatase (1-16:1, 2-16:1), cell envelope | H2O + 1-phosphatidyl-1D-myo-inositol 3,5-bisphosphate (1-16:1, 2-16:1) -> phosphate + 1-phosphatidyl-1D-myo-inositol 3-phosphate (1-16:1, 2-16:1) | cell envelope | 3.1.3.-, 3.1.3.36 | A0A0A8LDK9_9SACH or A0A0A8L6Y7_9SACH | -
PI 3-P phosphatase (1-16:1, 2-16:1), cell envelope | H2O + 1-phosphatidyl-1D-myo-inositol 3-phosphate (1-16:1, 2-16:1) -> 1-phosphatidyl-1D-myo-inositol (1-16:1, 2-16:1) + phosphate | cell envelope | 3.1.3.-, 3.1.3.36 | A0A0A8LDK9_9SACH or A0A0A8L6Y7_9SACH | -
phosphatidylinositol 4-kinase (1-16:1, 2-16:1), cell envelope | ATP + 1-phosphatidyl-1D-myo-inositol (1-16:1, 2-16:1) -> H+ + ADP + 1-phosphatidyl-1D-myo-inositol 4-phosphate (1-16:1, 2-16:1) | cell envelope | 2.7.1.67 | A0A0A8LCX4_9SACH or A0A0A8L2S1_9SACH | -
PI 4-P 5-kinase (1-16:1, 2-16:1), cell envelope | ATP + 1-phosphatidyl-1D-myo-inositol 4-phosphate (1-16:1, 2-16:1) -> H+ + ADP + 1-phosphatidyl-1D-myo-inositol 4,5-bisphosphate (1-16:1, 2-16:1) | cell envelope | 2.7.1.68 | A0A0A8L5N0_9SACH | -
PI 4,5-P2 phosphatase (1-16:1, 2-16:1), cell envelope | 1-phosphatidyl-1D-myo-inositol 4,5-bisphosphate (1-16:1, 2-16:1) + H2O -> 1-phosphatidyl-1D-myo-inositol 4-phosphate (1-16:1, 2-16:1) + phosphate | cell envelope | 3.1.3.-, 3.1.3.36 | A0A0A8LDK9_9SACH or A0A0A8L6Y7_9SACH | -
PI 4-P phosphatase (1-16:1, 2-16:1), cell envelope | 1-phosphatidyl-1D-myo-inositol 4-phosphate (1-16:1, 2-16:1) + H2O -> 1-phosphatidyl-1D-myo-inositol (1-16:1, 2-16:1) + phosphate | cell envelope | 3.1.3.-, 3.1.3.36 | A0A0A8LDK9_9SACH or A0A0A8L6Y7_9SACH | -
PI 3,5-P2 phosphatase (1-18:0, 2-16:1), cell envelope | H2O + 1-phosphatidyl-1D-myo-inositol 3,5-bisphosphate (1-18:0, 2-16:1) -> phosphate + 1-phosphatidyl-1D-myo-inositol 3-phosphate (1-18:0, 2-16:1) | cell envelope | 3.1.3.-, 3.1.3.36 | A0A0A8LDK9_9SACH or A0A0A8L6Y7_9SACH | -
PI 3-P phosphatase (1-18:0, 2-16:1), cell envelope | H2O + 1-phosphatidyl-1D-myo-inositol 3-phosphate (1-18:0, 2-16:1) -> 1-phosphatidyl-1D-myo-inositol (1-18:0, 2-16:1) + phosphate | cell envelope | 3.1.3.-, 3.1.3.36 | A0A0A8LDK9_9SACH or A0A0A8L6Y7_9SACH | -
phosphatidylinositol 4-kinase (1-18:0, 2-16:1), cell envelope | ATP + 1-phosphatidyl-1D-myo-inositol (1-18:0, 2-16:1) -> H+ + ADP + 1-phosphatidyl-1D-myo-inositol 4-phosphate (1-18:0, 2-16:1) | cell envelope | 2.7.1.67 | A0A0A8LCX4_9SACH or A0A0A8L2S1_9SACH | -
PI 4-P 5-kinase (1-18:0, 2-16:1), cell envelope | ATP + 1-phosphatidyl-1D-myo-inositol 4-phosphate (1-18:0, 2-16:1) -> H+ + ADP + 1-phosphatidyl-1D-myo-inositol 4,5-bisphosphate (1-18:0, 2-16:1) | cell envelope | 2.7.1.68 | A0A0A8L5N0_9SACH | -
PI 4,5-P2 phosphatase (1-18:0, 2-16:1), cell envelope | 1-phosphatidyl-1D-myo-inositol 4,5-bisphosphate (1-18:0, 2-16:1) + H2O -> 1-phosphatidyl-1D-myo-inositol 4-phosphate (1-18:0, 2-16:1) + phosphate | cell envelope | 3.1.3.-, 3.1.3.36 | A0A0A8LDK9_9SACH or A0A0A8L6Y7_9SACH | -
PI 4-P phosphatase (1-18:0, 2-16:1), cell envelope | 1-phosphatidyl-1D-myo-inositol 4-phosphate (1-18:0, 2-16:1) + H2O -> 1-phosphatidyl-1D-myo-inositol (1-18:0, 2-16:1) + phosphate | cell envelope | 3.1.3.-, 3.1.3.36 | A0A0A8LDK9_9SACH or A0A0A8L6Y7_9SACH | -
PI 3,5-P2 phosphatase (1-18:1, 2-16:1), cell envelope | H2O + 1-phosphatidyl-1D-myo-inositol 3,5-bisphosphate (1-18:1, 2-16:1) -> phosphate + 1-phosphatidyl-1D-myo-inositol 3-phosphate (1-18:1, 2-16:1) | cell envelope | 3.1.3.-, 3.1.3.36 | A0A0A8LDK9_9SACH or A0A0A8L6Y7_9SACH | -
PI 3-P phosphatase (1-18:1, 2-16:1), cell envelope | H2O + 1-phosphatidyl-1D-myo-inositol 3-phosphate (1-18:1, 2-16:1) -> 1-phosphatidyl-1D-myo-inositol (1-18:1, 2-16:1) + phosphate | cell envelope | 3.1.3.-, 3.1.3.36 | A0A0A8LDK9_9SACH or A0A0A8L6Y7_9SACH | -
phosphatidylinositol 4-kinase (1-18:1, 2-16:1), cell envelope | ATP + 1-phosphatidyl-1D-myo-inositol (1-18:1, 2-16:1) -> H+ + ADP + 1-phosphatidyl-1D-myo-inositol 4-phosphate (1-18:1, 2-16:1) | cell envelope | 2.7.1.67 | A0A0A8LCX4_9SACH or A0A0A8L2S1_9SACH | -
PI 4-P 5-kinase (1-18:1, 2-16:1), cell envelope | ATP + 1-phosphatidyl-1D-myo-inositol 4-phosphate (1-18:1, 2-16:1) -> H+ + ADP + 1-phosphatidyl-1D-myo-inositol 4,5-bisphosphate (1-18:1, 2-16:1) | cell envelope | 2.7.1.68 | A0A0A8L5N0_9SACH | -
PI 4,5-P2 phosphatase (1-18:1, 2-16:1), cell envelope | 1-phosphatidyl-1D-myo-inositol 4,5-bisphosphate (1-18:1, 2-16:1) + H2O -> 1-phosphatidyl-1D-myo-inositol 4-phosphate (1-18:1, 2-16:1) + phosphate | cell envelope | 3.1.3.-, 3.1.3.36 | A0A0A8LDK9_9SACH or A0A0A8L6Y7_9SACH | -
PI 4-P phosphatase (1-18:1, 2-16:1), cell envelope | 1-phosphatidyl-1D-myo-inositol 4-phosphate (1-18:1, 2-16:1) + H2O -> 1-phosphatidyl-1D-myo-inositol (1-18:1, 2-16:1) + phosphate | cell envelope | 3.1.3.-, 3.1.3.36 | A0A0A8LDK9_9SACH or A0A0A8L6Y7_9SACH | -
PI 3,5-P2 phosphatase (1-16:0, 2-18:1), cell envelope | H2O + 1-phosphatidyl-1D-myo-inositol 3,5-bisphosphate (1-16:0, 2-18:1) -> phosphate + 1-phosphatidyl-1D-myo-inositol 3-phosphate (1-16:0, 2-18:1) | cell envelope | 3.1.3.-, 3.1.3.36 | A0A0A8LDK9_9SACH or A0A0A8L6Y7_9SACH | -
PI 3-P phosphatase (1-16:0, 2-18:1), cell envelope | H2O + 1-phosphatidyl-1D-myo-inositol 3-phosphate (1-16:0, 2-18:1) -> 1-phosphatidyl-1D-myo-inositol (1-16:0, 2-18:1) + phosphate | cell envelope | 3.1.3.-, 3.1.3.36 | A0A0A8LDK9_9SACH or A0A0A8L6Y7_9SACH | -
phosphatidylinositol 4-kinase (1-16:0, 2-18:1), cell envelope | ATP + 1-phosphatidyl-1D-myo-inositol (1-16:0, 2-18:1) -> H+ + ADP + 1-phosphatidyl-1D-myo-inositol 4-phosphate (1-16:0, 2-18:1) | cell envelope | 2.7.1.67 | A0A0A8LCX4_9SACH or A0A0A8L2S1_9SACH | -
PI 4-P 5-kinase (1-16:0, 2-18:1), cell envelope | ATP + 1-phosphatidyl-1D-myo-inositol 4-phosphate (1-16:0, 2-18:1) -> H+ + ADP + 1-phosphatidyl-1D-myo-inositol 4,5-bisphosphate (1-16:0, 2-18:1) | cell envelope | 2.7.1.68 | A0A0A8L5N0_9SACH | -
PI 4,5-P2 phosphatase (1-16:0, 2-18:1), cell envelope | 1-phosphatidyl-1D-myo-inositol 4,5-bisphosphate (1-16:0, 2-18:1) + H2O -> 1-phosphatidyl-1D-myo-inositol 4-phosphate (1-16:0, 2-18:1) + phosphate | cell envelope | 3.1.3.-, 3.1.3.36 | A0A0A8LDK9_9SACH or A0A0A8L6Y7_9SACH | -
PI 4-P phosphatase (1-16:0, 2-18:1), cell envelope | 1-phosphatidyl-1D-myo-inositol 4-phosphate (1-16:0, 2-18:1) + H2O -> 1-phosphatidyl-1D-myo-inositol (1-16:0, 2-18:1) + phosphate | cell envelope | 3.1.3.-, 3.1.3.36 | A0A0A8LDK9_9SACH or A0A0A8L6Y7_9SACH | -
PI 3,5-P2 phosphatase (1-16:1, 2-18:1), cell envelope | H2O + 1-phosphatidyl-1D-myo-inositol 3,5-bisphosphate (1-16:1, 2-18:1) -> phosphate + 1-phosphatidyl-1D-myo-inositol 3-phosphate (1-16:1, 2-18:1) | cell envelope | 3.1.3.-, 3.1.3.36 | A0A0A8LDK9_9SACH or A0A0A8L6Y7_9SACH | -
PI 3-P phosphatase (1-16:1, 2-18:1), cell envelope | H2O + 1-phosphatidyl-1D-myo-inositol 3-phosphate (1-16:1, 2-18:1) -> 1-phosphatidyl-1D-myo-inositol (1-16:1, 2-18:1) + phosphate | cell envelope | 3.1.3.-, 3.1.3.36 | A0A0A8LDK9_9SACH or A0A0A8L6Y7_9SACH | -
phosphatidylinositol 4-kinase (1-16:1, 2-18:1), cell envelope | ATP + 1-phosphatidyl-1D-myo-inositol (1-16:1, 2-18:1) -> H+ + ADP + 1-phosphatidyl-1D-myo-inositol 4-phosphate (1-16:1, 2-18:1) | cell envelope | 2.7.1.67 | A0A0A8LCX4_9SACH or A0A0A8L2S1_9SACH | -

Subsystem: Phosphatidylinositol signaling system